One carbon pool by folate in Campylobacter gracilis
Subsystem of 824.5 (emmamglass/PATHGENN), a genome-scale metabolic model of Campylobacter gracilis. It holds 8 reactions and 8 genes.
The model file names no subsystems; reactions are grouped by the subsystem or pathway that their identifiers have in BiGG, VMH, KEGG or MetaCyc, so a group may be only a fragment of its pathway.
The model names genes by KEGG entries, such as lpil:LIP_0154. These are probably homologs, not this organism's own genes.

1. 5-Formyltetrahydrofolate Cyclo-Ligase, EC 6.3.3.2
   5-Formyltetrahydrofolate + ATP => ADP + Phosphate + 5-10-Methenyltetrahydrofolate  (cytosol)
   Genes: lpil:LIP_0154 or cgra:CGRAC_1513

2. Methenyltetrahydrofolate Cyclohydrolase, EC 3.5.4.9
   10-Formyltetrahydrofolate + H+ <=> 5-10-Methenyltetrahydrofolate + H2O  (cytosol)
   Genes: cgra:CGRAC_1102

3. Methylenetetrahydrofolate Dehydrogenase (Nadp+), EC 1.5.1.5
   NADPH + 5-10-Methenyltetrahydrofolate <=> NADP + 5-10-Methylenetetrahydrofolate  (cytosol)
   Genes: cgra:CGRAC_1102

4. 5-Methyltetrahydrofolate:Nad+ Oxidoreductase, EC 1.5.1.20
   NADH + H+ + 5-10-Methylenetetrahydrofolate <=> 5-Methyltetrahydrofolate + NAD  (cytosol)
   Genes: cgra:CGRAC_1837

5. 5,10-methylenetetrahydrofolate reductase (FADH)-(NADP), EC 1.5.1.20
   NADPH + H+ + 5-10-Methylenetetrahydrofolate <=> NADP + 5-Methyltetrahydrofolate  (cytosol)
   Genes: cgra:CGRAC_1837

6. N2-Formyl-N1-(5-phospho-D-ribosyl)glycinamide formyltransferase, EC 2.1.2.2
   2 H+ + Tetrahydrofolate + N-Formyl-GAR <=> H2O + 5-10-Methenyltetrahydrofolate + GAR  (cytosol)
   Genes: cgra:CGRAC_0076

7. 10-Formyltetrahydrofolate:L-methionyl-tRNA N-formyltransferase, EC 2.1.2.9
   L-Methionyl-tRNA + 10-Formyltetrahydrofolate <=> N-Formylmethionyl-tRNA + H+ + Tetrahydrofolate  (cytosol)
   Genes: esi:Exig_1926 or cgra:CGRAC_0374

8. Formate--Tetrahydrofolate Ligase, EC 6.3.4.3
   ATP + Formate + Tetrahydrofolate <=> ADP + Phosphate + 10-Formyltetrahydrofolate  (cytosol)
   Genes: cgra:CGRAC_0682

Genes: cgra:CGRAC_1102, esi:Exig_1926, cgra:CGRAC_0374, cgra:CGRAC_0682, lpil:LIP_0154, cgra:CGRAC_1513, cgra:CGRAC_0076, cgra:CGRAC_1837